Organism: Homo sapiens

Pathways:
Cardiolipin Biosynthesis CL(i-13:0/i-20:0/i-16:0/i-17:0) (SMP59697); Cardiolipin Biosynthesis CL(i-13:0/i-20:0/i-16:0/i-18:0) (SMP59698); Cardiolipin Biosynthesis CL(i-13:0/i-20:0/i-16:0/i-19:0) (SMP59699); Cardiolipin Biosynthesis CL(i-13:0/i-20:0/i-16:0/i-20:0) (SMP59700); Cardiolipin Biosynthesis CL(i-13:0/i-20:0/i-16:0/i-21:0) (SMP59701); Cardiolipin Biosynthesis CL(i-13:0/i-20:0/i-16:0/i-22:0) (SMP59703); Cardiolipin Biosynthesis CL(i-13:0/i-20:0/i-16:0/i-24:0) (SMP59704); Cardiolipin Biosynthesis CL(i-13:0/i-20:0/i-17:0/18:2(9Z,11Z)) (SMP59705); Cardiolipin Biosynthesis CL(i-13:0/i-20:0/i-17:0/a-13:0) (SMP59706); Cardiolipin Biosynthesis CL(i-13:0/i-20:0/i-17:0/a-15:0) (SMP59708); Cardiolipin Biosynthesis CL(i-13:0/i-20:0/i-17:0/a-17:0) (SMP59709); Cardiolipin Biosynthesis CL(i-13:0/i-20:0/i-17:0/a-21:0) (SMP59711); Cardiolipin Biosynthesis CL(i-13:0/i-20:0/i-17:0/a-25:0) (SMP59712); Cardiolipin Biosynthesis CL(i-13:0/i-20:0/i-17:0/i-12:0) (SMP59713); Cardiolipin Biosynthesis CL(i-13:0/i-20:0/i-17:0/i-13:0) (SMP59714); Cardiolipin Biosynthesis CL(i-13:0/i-20:0/i-17:0/i-14:0) (SMP59715); Cardiolipin Biosynthesis CL(i-13:0/i-20:0/i-17:0/i-15:0) (SMP59717); Cardiolipin Biosynthesis CL(i-13:0/i-20:0/i-17:0/i-16:0) (SMP59718); Cardiolipin Biosynthesis CL(i-13:0/i-20:0/i-17:0/i-17:0) (SMP59719); Cardiolipin Biosynthesis CL(i-13:0/i-20:0/i-17:0/i-18:0) (SMP59721); Cardiolipin Biosynthesis CL(i-13:0/i-20:0/i-17:0/i-19:0) (SMP59722); Cardiolipin Biosynthesis CL(i-13:0/i-20:0/i-17:0/i-20:0) (SMP59723); Cardiolipin Biosynthesis CL(i-13:0/i-20:0/i-17:0/i-21:0) (SMP59724); Cardiolipin Biosynthesis CL(i-13:0/i-20:0/i-17:0/i-22:0) (SMP59725); Cardiolipin Biosynthesis CL(i-13:0/i-20:0/i-17:0/i-24:0) (SMP59726); Cardiolipin Biosynthesis CL(i-13:0/i-20:0/i-18:0/18:2(9Z,11Z)) (SMP59727); Cardiolipin Biosynthesis CL(i-13:0/i-20:0/i-18:0/a-13:0) (SMP59728); Cardiolipin Biosynthesis CL(i-13:0/i-20:0/i-18:0/a-15:0) (SMP59729); Cardiolipin Biosynthesis CL(i-13:0/i-20:0/i-18:0/a-17:0) (SMP59731); Cardiolipin Biosynthesis CL(i-13:0/i-20:0/i-18:0/a-21:0) (SMP59732); Cardiolipin Biosynthesis CL(i-13:0/i-20:0/i-18:0/a-25:0) (SMP59733); Cardiolipin Biosynthesis CL(i-13:0/i-20:0/i-18:0/i-12:0) (SMP59734); Cardiolipin Biosynthesis CL(i-13:0/i-20:0/i-18:0/i-13:0) (SMP59735); Cardiolipin Biosynthesis CL(i-13:0/i-20:0/i-18:0/i-14:0) (SMP59736); Cardiolipin Biosynthesis CL(i-13:0/i-20:0/i-18:0/i-15:0) (SMP59737); Cardiolipin Biosynthesis CL(i-13:0/i-20:0/i-18:0/i-16:0) (SMP59739); Cardiolipin Biosynthesis CL(i-13:0/i-20:0/i-18:0/i-17:0) (SMP59740); Cardiolipin Biosynthesis CL(i-13:0/i-20:0/i-18:0/i-18:0) (SMP59741); Cardiolipin Biosynthesis CL(i-13:0/i-20:0/i-18:0/i-19:0) (SMP59742); Cardiolipin Biosynthesis CL(i-13:0/i-20:0/i-18:0/i-20:0) (SMP59743); Cardiolipin Biosynthesis CL(i-13:0/i-20:0/i-18:0/i-21:0) (SMP59744); Cardiolipin Biosynthesis CL(i-13:0/i-20:0/i-18:0/i-22:0) (SMP59745); Cardiolipin Biosynthesis CL(i-13:0/i-20:0/i-18:0/i-24:0) (SMP59746); Cardiolipin Biosynthesis CL(i-13:0/i-20:0/i-19:0/18:2(9Z,11Z)) (SMP59747); Cardiolipin Biosynthesis CL(i-13:0/i-20:0/i-19:0/a-13:0) (SMP59748); Cardiolipin Biosynthesis CL(i-13:0/i-20:0/i-19:0/a-15:0) (SMP59749); Cardiolipin Biosynthesis CL(i-13:0/i-20:0/i-19:0/a-17:0) (SMP59750); Cardiolipin Biosynthesis CL(i-13:0/i-20:0/i-19:0/a-21:0) (SMP59751); Cardiolipin Biosynthesis CL(i-13:0/i-20:0/i-19:0/a-25:0) (SMP59752); Cardiolipin Biosynthesis CL(i-13:0/i-20:0/i-19:0/i-12:0) (SMP59753); Cardiolipin Biosynthesis CL(i-13:0/i-20:0/i-19:0/i-13:0) (SMP59754); Cardiolipin Biosynthesis CL(i-13:0/i-20:0/i-19:0/i-14:0) (SMP59755); Cardiolipin Biosynthesis CL(i-13:0/i-20:0/i-19:0/i-15:0) (SMP59756); Cardiolipin Biosynthesis CL(i-13:0/i-20:0/i-19:0/i-16:0) (SMP59757); Cardiolipin Biosynthesis CL(i-13:0/i-20:0/i-19:0/i-17:0) (SMP59758); Cardiolipin Biosynthesis CL(i-13:0/i-20:0/i-19:0/i-18:0) (SMP59759); Cardiolipin Biosynthesis CL(i-13:0/i-20:0/i-19:0/i-19:0) (SMP59760); Cardiolipin Biosynthesis CL(i-13:0/i-20:0/i-19:0/i-20:0) (SMP59761); Cardiolipin Biosynthesis CL(i-13:0/i-20:0/i-19:0/i-21:0) (SMP59762); Cardiolipin Biosynthesis CL(i-13:0/i-20:0/i-19:0/i-22:0) (SMP59763); Cardiolipin Biosynthesis CL(i-13:0/i-20:0/i-19:0/i-24:0) (SMP59764); Cardiolipin Biosynthesis CL(i-13:0/i-20:0/i-20:0/18:2(9Z,11Z)) (SMP59765); Cardiolipin Biosynthesis CL(i-13:0/i-20:0/i-20:0/a-13:0) (SMP59766); Cardiolipin Biosynthesis CL(i-13:0/i-20:0/i-20:0/a-15:0) (SMP59767); Cardiolipin Biosynthesis CL(i-13:0/i-20:0/i-20:0/a-17:0) (SMP59768); Cardiolipin Biosynthesis CL(i-13:0/i-20:0/i-20:0/a-21:0) (SMP59769); Cardiolipin Biosynthesis CL(i-13:0/i-20:0/i-20:0/a-25:0) (SMP59770); Cardiolipin Biosynthesis CL(i-13:0/i-20:0/i-20:0/i-12:0) (SMP59771); Cardiolipin Biosynthesis CL(i-13:0/i-20:0/i-20:0/i-13:0) (SMP59772); Cardiolipin Biosynthesis CL(i-13:0/i-20:0/i-20:0/i-14:0) (SMP59773); Cardiolipin Biosynthesis CL(i-13:0/i-20:0/i-20:0/i-15:0) (SMP59774); Cardiolipin Biosynthesis CL(i-13:0/i-20:0/i-20:0/i-16:0) (SMP59775); Cardiolipin Biosynthesis CL(i-13:0/i-20:0/i-20:0/i-17:0) (SMP59776); Cardiolipin Biosynthesis CL(i-13:0/i-20:0/i-20:0/i-18:0) (SMP59777); Cardiolipin Biosynthesis CL(i-13:0/i-20:0/i-20:0/i-19:0) (SMP59778); Cardiolipin Biosynthesis CL(i-13:0/i-20:0/i-20:0/i-20:0) (SMP59779); Cardiolipin Biosynthesis CL(i-13:0/i-20:0/i-20:0/i-21:0) (SMP59780); Cardiolipin Biosynthesis CL(i-13:0/i-20:0/i-20:0/i-22:0) (SMP59781); Cardiolipin Biosynthesis CL(i-13:0/i-20:0/i-20:0/i-24:0) (SMP59782); Cardiolipin Biosynthesis CL(i-13:0/i-20:0/i-21:0/18:2(9Z,11Z)) (SMP59783); Cardiolipin Biosynthesis CL(i-13:0/i-20:0/i-21:0/a-13:0) (SMP59784); Cardiolipin Biosynthesis CL(i-13:0/i-20:0/i-21:0/a-15:0) (SMP59785); Cardiolipin Biosynthesis CL(i-13:0/i-20:0/i-21:0/a-17:0) (SMP59786); Cardiolipin Biosynthesis CL(i-13:0/i-20:0/i-21:0/a-21:0) (SMP59787); Cardiolipin Biosynthesis CL(i-13:0/i-20:0/i-21:0/a-25:0) (SMP59788); Cardiolipin Biosynthesis CL(i-13:0/i-20:0/i-21:0/i-12:0) (SMP59789); Cardiolipin Biosynthesis CL(i-13:0/i-20:0/i-21:0/i-13:0) (SMP59790); Cardiolipin Biosynthesis CL(i-13:0/i-20:0/i-21:0/i-14:0) (SMP59791); Cardiolipin Biosynthesis CL(i-13:0/i-20:0/i-21:0/i-15:0) (SMP59792); Cardiolipin Biosynthesis CL(i-13:0/i-20:0/i-21:0/i-16:0) (SMP59793); Cardiolipin Biosynthesis CL(i-13:0/i-20:0/i-21:0/i-17:0) (SMP59794); Cardiolipin Biosynthesis CL(i-13:0/i-20:0/i-21:0/i-18:0) (SMP59795); Cardiolipin Biosynthesis CL(i-13:0/i-20:0/i-21:0/i-19:0) (SMP59796); Cardiolipin Biosynthesis CL(i-13:0/i-20:0/i-21:0/i-20:0) (SMP59797); Cardiolipin Biosynthesis CL(i-13:0/i-20:0/i-21:0/i-21:0) (SMP59798); Cardiolipin Biosynthesis CL(i-13:0/i-20:0/i-21:0/i-22:0) (SMP59799); Cardiolipin Biosynthesis CL(i-13:0/i-20:0/i-21:0/i-24:0) (SMP59800); Cardiolipin Biosynthesis CL(i-13:0/i-20:0/i-22:0/18:2(9Z,11Z)) (SMP59801); Cardiolipin Biosynthesis CL(i-13:0/i-20:0/i-22:0/a-13:0) (SMP59802); Cardiolipin Biosynthesis CL(i-13:0/i-20:0/i-22:0/a-15:0) (SMP59803); Cardiolipin Biosynthesis CL(i-13:0/i-20:0/i-22:0/a-17:0) (SMP59804); Cardiolipin Biosynthesis CL(i-13:0/i-20:0/i-22:0/a-21:0) (SMP59805); Cardiolipin Biosynthesis CL(i-13:0/i-20:0/i-22:0/a-25:0) (SMP59806); Cardiolipin Biosynthesis CL(i-13:0/i-20:0/i-22:0/i-12:0) (SMP59807); Cardiolipin Biosynthesis CL(i-13:0/i-20:0/i-22:0/i-13:0) (SMP59808); Cardiolipin Biosynthesis CL(i-13:0/i-20:0/i-22:0/i-14:0) (SMP59809); Cardiolipin Biosynthesis CL(i-13:0/i-20:0/i-22:0/i-15:0) (SMP59810); Cardiolipin Biosynthesis CL(i-13:0/i-20:0/i-22:0/i-16:0) (SMP59811); Cardiolipin Biosynthesis CL(i-13:0/i-20:0/i-22:0/i-17:0) (SMP59812); Cardiolipin Biosynthesis CL(i-13:0/i-20:0/i-22:0/i-18:0) (SMP59813); Cardiolipin Biosynthesis CL(i-13:0/i-20:0/i-22:0/i-19:0) (SMP59814); Cardiolipin Biosynthesis CL(i-13:0/i-20:0/i-22:0/i-20:0) (SMP59815); Cardiolipin Biosynthesis CL(i-13:0/i-20:0/i-22:0/i-21:0) (SMP59816); Cardiolipin Biosynthesis CL(i-13:0/i-20:0/i-22:0/i-22:0) (SMP59817); Cardiolipin Biosynthesis CL(i-13:0/i-20:0/i-22:0/i-24:0) (SMP59818); Cardiolipin Biosynthesis CL(i-13:0/i-20:0/i-24:0/18:2(9Z,11Z)) (SMP59819); Cardiolipin Biosynthesis CL(i-13:0/i-20:0/i-24:0/a-13:0) (SMP59820); Cardiolipin Biosynthesis CL(i-13:0/i-20:0/i-24:0/a-15:0) (SMP59821); Cardiolipin Biosynthesis CL(i-13:0/i-20:0/i-24:0/a-17:0) (SMP59822); Cardiolipin Biosynthesis CL(i-13:0/i-20:0/i-24:0/a-21:0) (SMP59823); Cardiolipin Biosynthesis CL(i-13:0/i-20:0/i-24:0/a-25:0) (SMP59824); Cardiolipin Biosynthesis CL(i-13:0/i-20:0/i-24:0/i-12:0) (SMP59825); Cardiolipin Biosynthesis CL(i-13:0/i-20:0/i-24:0/i-13:0) (SMP59826); Cardiolipin Biosynthesis CL(i-13:0/i-20:0/i-24:0/i-14:0) (SMP59827); Cardiolipin Biosynthesis CL(i-13:0/i-20:0/i-24:0/i-15:0) (SMP59828); Cardiolipin Biosynthesis CL(i-13:0/i-20:0/i-24:0/i-16:0) (SMP59829); Cardiolipin Biosynthesis CL(i-13:0/i-20:0/i-24:0/i-17:0) (SMP59830); Cardiolipin Biosynthesis CL(i-13:0/i-20:0/i-24:0/i-18:0) (SMP59831); Cardiolipin Biosynthesis CL(i-13:0/i-20:0/i-24:0/i-19:0) (SMP59832); Cardiolipin Biosynthesis CL(i-13:0/i-20:0/i-24:0/i-20:0) (SMP59833); Cardiolipin Biosynthesis CL(i-13:0/i-20:0/i-24:0/i-21:0) (SMP59834); Cardiolipin Biosynthesis CL(i-13:0/i-20:0/i-24:0/i-22:0) (SMP59835); Cardiolipin Biosynthesis CL(i-13:0/i-20:0/i-24:0/i-24:0) (SMP59836); Cardiolipin Biosynthesis CL(i-13:0/i-21:0/18:2(9Z,11Z)/18:2(9Z,11Z)) (SMP59837); Cardiolipin Biosynthesis CL(i-13:0/i-21:0/18:2(9Z,11Z)/a-13:0) (SMP59838); Cardiolipin Biosynthesis CL(i-13:0/i-21:0/18:2(9Z,11Z)/a-15:0) (SMP59839); Cardiolipin Biosynthesis CL(i-13:0/i-21:0/18:2(9Z,11Z)/a-17:0) (SMP59840); Cardiolipin Biosynthesis CL(i-13:0/i-21:0/18:2(9Z,11Z)/a-21:0) (SMP59841); Cardiolipin Biosynthesis CL(i-13:0/i-21:0/18:2(9Z,11Z)/a-25:0) (SMP59842); Cardiolipin Biosynthesis CL(i-13:0/i-21:0/18:2(9Z,11Z)/i-12:0) (SMP59843); Cardiolipin Biosynthesis CL(i-13:0/i-21:0/18:2(9Z,11Z)/i-13:0) (SMP59844); Cardiolipin Biosynthesis CL(i-13:0/i-21:0/18:2(9Z,11Z)/i-14:0) (SMP59845); Cardiolipin Biosynthesis CL(i-13:0/i-21:0/18:2(9Z,11Z)/i-15:0) (SMP59846); Cardiolipin Biosynthesis CL(i-13:0/i-21:0/18:2(9Z,11Z)/i-16:0) (SMP59847); Cardiolipin Biosynthesis CL(i-13:0/i-21:0/18:2(9Z,11Z)/i-17:0) (SMP59848); Cardiolipin Biosynthesis CL(i-13:0/i-21:0/18:2(9Z,11Z)/i-18:0) (SMP59849); Cardiolipin Biosynthesis CL(i-13:0/i-21:0/18:2(9Z,11Z)/i-19:0) (SMP59850); Cardiolipin Biosynthesis CL(i-13:0/i-21:0/18:2(9Z,11Z)/i-20:0) (SMP59851); Cardiolipin Biosynthesis CL(i-13:0/i-21:0/18:2(9Z,11Z)/i-21:0) (SMP59852); Cardiolipin Biosynthesis CL(i-13:0/i-21:0/18:2(9Z,11Z)/i-22:0) (SMP59853); Cardiolipin Biosynthesis CL(i-13:0/i-21:0/18:2(9Z,11Z)/i-24:0) (SMP59854); Cardiolipin Biosynthesis CL(i-13:0/i-21:0/a-13:0/18:2(9Z,11Z)) (SMP59855); Cardiolipin Biosynthesis CL(i-13:0/i-21:0/a-13:0/a-13:0) (SMP59856); Cardiolipin Biosynthesis CL(i-13:0/i-21:0/a-13:0/a-15:0) (SMP59857); Cardiolipin Biosynthesis CL(i-13:0/i-21:0/a-13:0/a-17:0) (SMP59858); Cardiolipin Biosynthesis CL(i-13:0/i-21:0/a-13:0/a-21:0) (SMP59859); Cardiolipin Biosynthesis CL(i-13:0/i-21:0/a-13:0/a-25:0) (SMP59860); Cardiolipin Biosynthesis CL(i-13:0/i-21:0/a-13:0/i-12:0) (SMP59861); Cardiolipin Biosynthesis CL(i-13:0/i-21:0/a-13:0/i-13:0) (SMP59862); Cardiolipin Biosynthesis CL(i-13:0/i-21:0/a-13:0/i-14:0) (SMP59863); Cardiolipin Biosynthesis CL(i-13:0/i-21:0/a-13:0/i-15:0) (SMP59864); Cardiolipin Biosynthesis CL(i-13:0/i-21:0/a-13:0/i-16:0) (SMP59866); Cardiolipin Biosynthesis CL(i-13:0/i-21:0/a-13:0/i-17:0) (SMP59867); Cardiolipin Biosynthesis CL(i-13:0/i-21:0/a-13:0/i-18:0) (SMP59869); Cardiolipin Biosynthesis CL(i-13:0/i-21:0/a-13:0/i-19:0) (SMP59870); Cardiolipin Biosynthesis CL(i-13:0/i-21:0/a-13:0/i-20:0) (SMP59871); Cardiolipin Biosynthesis CL(i-13:0/i-21:0/a-13:0/i-21:0) (SMP59873); Cardiolipin Biosynthesis CL(i-13:0/i-21:0/a-13:0/i-22:0) (SMP59874); Cardiolipin Biosynthesis CL(i-13:0/i-21:0/a-13:0/i-24:0) (SMP59875); Cardiolipin Biosynthesis CL(i-13:0/i-21:0/a-15:0/18:2(9Z,11Z)) (SMP59876); Cardiolipin Biosynthesis CL(i-13:0/i-21:0/a-15:0/a-13:0) (SMP59877); Cardiolipin Biosynthesis CL(i-13:0/i-21:0/a-15:0/a-15:0) (SMP59878); Cardiolipin Biosynthesis CL(i-13:0/i-21:0/a-15:0/a-17:0) (SMP59879); Cardiolipin Biosynthesis CL(i-13:0/i-21:0/a-15:0/a-21:0) (SMP59880); Cardiolipin Biosynthesis CL(i-13:0/i-21:0/a-15:0/a-25:0) (SMP59882); Cardiolipin Biosynthesis CL(i-13:0/i-21:0/a-15:0/i-12:0) (SMP59883); Cardiolipin Biosynthesis CL(i-13:0/i-21:0/a-15:0/i-13:0) (SMP59884); Cardiolipin Biosynthesis CL(i-13:0/i-21:0/a-15:0/i-14:0) (SMP59885); Cardiolipin Biosynthesis CL(i-13:0/i-21:0/a-15:0/i-15:0) (SMP59886); Cardiolipin Biosynthesis CL(i-13:0/i-21:0/a-15:0/i-16:0) (SMP59887); Cardiolipin Biosynthesis CL(i-13:0/i-21:0/a-15:0/i-17:0) (SMP59888); Cardiolipin Biosynthesis CL(i-13:0/i-21:0/a-15:0/i-18:0) (SMP59889); Cardiolipin Biosynthesis CL(i-13:0/i-21:0/a-15:0/i-19:0) (SMP59890); Cardiolipin Biosynthesis CL(i-13:0/i-21:0/a-15:0/i-20:0) (SMP59891); Cardiolipin Biosynthesis CL(i-13:0/i-21:0/a-15:0/i-21:0) (SMP59892); Cardiolipin Biosynthesis CL(i-13:0/i-21:0/a-15:0/i-22:0) (SMP59893); Cardiolipin Biosynthesis CL(i-13:0/i-21:0/a-15:0/i-24:0) (SMP59894); Cardiolipin Biosynthesis CL(i-13:0/i-21:0/a-17:0/18:2(9Z,11Z)) (SMP59895); Cardiolipin Biosynthesis CL(i-13:0/i-21:0/a-17:0/a-13:0) (SMP59896); Cardiolipin Biosynthesis CL(i-13:0/i-21:0/a-17:0/a-15:0) (SMP59898); Cardiolipin Biosynthesis CL(i-13:0/i-21:0/a-17:0/a-17:0) (SMP59899); Cardiolipin Biosynthesis CL(i-13:0/i-21:0/a-17:0/a-21:0) (SMP59900); Cardiolipin Biosynthesis CL(i-13:0/i-21:0/a-17:0/a-25:0) (SMP59901); Cardiolipin Biosynthesis CL(i-13:0/i-21:0/a-17:0/i-12:0) (SMP59902); Cardiolipin Biosynthesis CL(i-13:0/i-21:0/a-17:0/i-13:0) (SMP60151); Cardiolipin Biosynthesis CL(i-13:0/i-21:0/a-17:0/i-14:0) (SMP59903); Cardiolipin Biosynthesis CL(i-13:0/i-21:0/a-17:0/i-15:0) (SMP59904); Cardiolipin Biosynthesis CL(i-13:0/i-21:0/a-17:0/i-16:0) (SMP59905); Cardiolipin Biosynthesis CL(i-13:0/i-21:0/a-17:0/i-17:0) (SMP59906); Cardiolipin Biosynthesis CL(i-13:0/i-21:0/a-17:0/i-18:0) (SMP59907); Cardiolipin Biosynthesis CL(i-13:0/i-21:0/a-17:0/i-19:0) (SMP59908); Cardiolipin Biosynthesis CL(i-13:0/i-21:0/a-17:0/i-20:0) (SMP59909); Cardiolipin Biosynthesis CL(i-13:0/i-21:0/a-17:0/i-21:0) (SMP59910); Cardiolipin Biosynthesis CL(i-13:0/i-21:0/a-17:0/i-22:0) (SMP59911); Cardiolipin Biosynthesis CL(i-13:0/i-21:0/a-17:0/i-24:0) (SMP59912); Cardiolipin Biosynthesis CL(i-13:0/i-21:0/a-21:0/18:2(9Z,11Z)) (SMP59913); Cardiolipin Biosynthesis CL(i-13:0/i-21:0/a-21:0/a-13:0) (SMP59914); Cardiolipin Biosynthesis CL(i-13:0/i-21:0/a-21:0/a-15:0) (SMP59915); Cardiolipin Biosynthesis CL(i-13:0/i-21:0/a-21:0/a-17:0) (SMP59916); Cardiolipin Biosynthesis CL(i-13:0/i-21:0/a-21:0/a-21:0) (SMP59917); Cardiolipin Biosynthesis CL(i-13:0/i-21:0/a-21:0/a-25:0) (SMP59918); Cardiolipin Biosynthesis CL(i-13:0/i-21:0/a-21:0/i-12:0) (SMP59919); Cardiolipin Biosynthesis CL(i-13:0/i-21:0/a-21:0/i-13:0) (SMP59920); Cardiolipin Biosynthesis CL(i-13:0/i-21:0/a-21:0/i-14:0) (SMP59921); Cardiolipin Biosynthesis CL(i-13:0/i-21:0/a-21:0/i-15:0) (SMP59922); Cardiolipin Biosynthesis CL(i-13:0/i-21:0/a-21:0/i-16:0) (SMP59923); Cardiolipin Biosynthesis CL(i-13:0/i-21:0/a-21:0/i-17:0) (SMP59924); Cardiolipin Biosynthesis CL(i-13:0/i-21:0/a-21:0/i-18:0) (SMP59925); Cardiolipin Biosynthesis CL(i-13:0/i-21:0/a-21:0/i-19:0) (SMP59926); Cardiolipin Biosynthesis CL(i-13:0/i-21:0/a-21:0/i-20:0) (SMP59927); Cardiolipin Biosynthesis CL(i-13:0/i-21:0/a-21:0/i-21:0) (SMP59928); Cardiolipin Biosynthesis CL(i-13:0/i-21:0/a-21:0/i-22:0) (SMP59929); Cardiolipin Biosynthesis CL(i-13:0/i-21:0/a-21:0/i-24:0) (SMP59930); Cardiolipin Biosynthesis CL(i-13:0/i-21:0/a-25:0/18:2(9Z,11Z)) (SMP59931); Cardiolipin Biosynthesis CL(i-13:0/i-21:0/a-25:0/a-13:0) (SMP59932); Cardiolipin Biosynthesis CL(i-13:0/i-21:0/a-25:0/a-15:0) (SMP59933); Cardiolipin Biosynthesis CL(i-13:0/i-21:0/a-25:0/a-17:0) (SMP59934); Cardiolipin Biosynthesis CL(i-13:0/i-21:0/a-25:0/a-21:0) (SMP59935); Cardiolipin Biosynthesis CL(i-13:0/i-21:0/a-25:0/a-25:0) (SMP59936); Cardiolipin Biosynthesis CL(i-13:0/i-21:0/a-25:0/i-12:0) (SMP59937); Cardiolipin Biosynthesis CL(i-13:0/i-21:0/a-25:0/i-13:0) (SMP59938); Cardiolipin Biosynthesis CL(i-13:0/i-21:0/a-25:0/i-14:0) (SMP59939); Cardiolipin Biosynthesis CL(i-13:0/i-21:0/a-25:0/i-15:0) (SMP59940); Cardiolipin Biosynthesis CL(i-13:0/i-21:0/a-25:0/i-16:0) (SMP59941); Cardiolipin Biosynthesis CL(i-13:0/i-21:0/a-25:0/i-17:0) (SMP59942); Cardiolipin Biosynthesis CL(i-13:0/i-21:0/a-25:0/i-18:0) (SMP59943); Cardiolipin Biosynthesis CL(i-13:0/i-21:0/a-25:0/i-19:0) (SMP59944); Cardiolipin Biosynthesis CL(i-13:0/i-21:0/a-25:0/i-20:0) (SMP59945); Cardiolipin Biosynthesis CL(i-13:0/i-21:0/a-25:0/i-21:0) (SMP59946); Cardiolipin Biosynthesis CL(i-13:0/i-21:0/a-25:0/i-22:0) (SMP59947); Cardiolipin Biosynthesis CL(i-13:0/i-21:0/a-25:0/i-24:0) (SMP59948); Cardiolipin Biosynthesis CL(i-13:0/i-21:0/i-12:0/18:2(9Z,11Z)) (SMP59949); Cardiolipin Biosynthesis CL(i-13:0/i-21:0/i-12:0/a-13:0) (SMP59950); Cardiolipin Biosynthesis CL(i-13:0/i-21:0/i-12:0/a-15:0) (SMP59951); Cardiolipin Biosynthesis CL(i-13:0/i-21:0/i-12:0/a-17:0) (SMP59952); Cardiolipin Biosynthesis CL(i-13:0/i-21:0/i-12:0/a-21:0) (SMP59953); Cardiolipin Biosynthesis CL(i-13:0/i-21:0/i-12:0/a-25:0) (SMP59954); Cardiolipin Biosynthesis CL(i-13:0/i-21:0/i-12:0/i-12:0) (SMP59955); Cardiolipin Biosynthesis CL(i-13:0/i-21:0/i-12:0/i-13:0) (SMP59956); Cardiolipin Biosynthesis CL(i-13:0/i-21:0/i-12:0/i-14:0) (SMP59957); Cardiolipin Biosynthesis CL(i-13:0/i-21:0/i-12:0/i-15:0) (SMP59958); Cardiolipin Biosynthesis CL(i-13:0/i-21:0/i-12:0/i-16:0) (SMP59959); Cardiolipin Biosynthesis CL(i-13:0/i-21:0/i-12:0/i-17:0) (SMP59960); Cardiolipin Biosynthesis CL(i-13:0/i-21:0/i-12:0/i-18:0) (SMP59961); Cardiolipin Biosynthesis CL(i-13:0/i-21:0/i-12:0/i-19:0) (SMP59962); Cardiolipin Biosynthesis CL(i-13:0/i-21:0/i-12:0/i-20:0) (SMP59963); Cardiolipin Biosynthesis CL(i-13:0/i-21:0/i-12:0/i-21:0) (SMP59964); Cardiolipin Biosynthesis CL(i-13:0/i-21:0/i-12:0/i-22:0) (SMP59965); Cardiolipin Biosynthesis CL(i-13:0/i-21:0/i-12:0/i-24:0) (SMP59966); Cardiolipin Biosynthesis CL(i-13:0/i-21:0/i-13:0/18:2(9Z,11Z)) (SMP59967); Cardiolipin Biosynthesis CL(i-13:0/i-21:0/i-13:0/a-13:0) (SMP59968); Cardiolipin Biosynthesis CL(i-13:0/i-21:0/i-13:0/a-15:0) (SMP59969); Cardiolipin Biosynthesis CL(i-13:0/i-21:0/i-13:0/a-17:0) (SMP59970); Cardiolipin Biosynthesis CL(i-13:0/i-21:0/i-13:0/a-21:0) (SMP59971); Cardiolipin Biosynthesis CL(i-13:0/i-21:0/i-13:0/a-25:0) (SMP59972); Cardiolipin Biosynthesis CL(i-13:0/i-21:0/i-13:0/i-12:0) (SMP59973); Cardiolipin Biosynthesis CL(i-13:0/i-21:0/i-13:0/i-13:0) (SMP59974); Cardiolipin Biosynthesis CL(i-13:0/i-21:0/i-13:0/i-14:0) (SMP59975); Cardiolipin Biosynthesis CL(i-13:0/i-21:0/i-13:0/i-15:0) (SMP59976); Cardiolipin Biosynthesis CL(i-13:0/i-21:0/i-13:0/i-16:0) (SMP59977); Cardiolipin Biosynthesis CL(i-13:0/i-21:0/i-13:0/i-17:0) (SMP59978); Cardiolipin Biosynthesis CL(i-13:0/i-21:0/i-13:0/i-18:0) (SMP59979); Cardiolipin Biosynthesis CL(i-13:0/i-21:0/i-13:0/i-19:0) (SMP59980); Cardiolipin Biosynthesis CL(i-13:0/i-21:0/i-13:0/i-20:0) (SMP59981); Cardiolipin Biosynthesis CL(i-13:0/i-21:0/i-13:0/i-21:0) (SMP59982); Cardiolipin Biosynthesis CL(i-13:0/i-21:0/i-13:0/i-22:0) (SMP59983); Cardiolipin Biosynthesis CL(i-13:0/i-21:0/i-13:0/i-24:0) (SMP59984); Cardiolipin Biosynthesis CL(i-13:0/i-21:0/i-14:0/18:2(9Z,11Z)) (SMP59985); Cardiolipin Biosynthesis CL(i-13:0/i-21:0/i-14:0/a-13:0) (SMP59986); Cardiolipin Biosynthesis CL(i-13:0/i-21:0/i-14:0/a-15:0) (SMP59987); Cardiolipin Biosynthesis CL(i-13:0/i-21:0/i-14:0/a-17:0) (SMP59988); Cardiolipin Biosynthesis CL(i-13:0/i-21:0/i-14:0/a-21:0) (SMP59989); Cardiolipin Biosynthesis CL(i-13:0/i-21:0/i-14:0/a-25:0) (SMP59990); Cardiolipin Biosynthesis CL(i-13:0/i-21:0/i-14:0/i-12:0) (SMP59991); Cardiolipin Biosynthesis CL(i-13:0/i-21:0/i-14:0/i-13:0) (SMP59992); Cardiolipin Biosynthesis CL(i-13:0/i-21:0/i-14:0/i-14:0) (SMP59993); Cardiolipin Biosynthesis CL(i-13:0/i-21:0/i-14:0/i-15:0) (SMP59994); Cardiolipin Biosynthesis CL(i-13:0/i-21:0/i-14:0/i-16:0) (SMP59995); Cardiolipin Biosynthesis CL(i-13:0/i-21:0/i-14:0/i-17:0) (SMP59996); Cardiolipin Biosynthesis CL(i-13:0/i-21:0/i-14:0/i-18:0) (SMP59997); Cardiolipin Biosynthesis CL(i-13:0/i-21:0/i-14:0/i-19:0) (SMP59998); Cardiolipin Biosynthesis CL(i-13:0/i-21:0/i-14:0/i-20:0) (SMP59999); Cardiolipin Biosynthesis CL(i-13:0/i-21:0/i-14:0/i-21:0) (SMP60000); Cardiolipin Biosynthesis CL(i-13:0/i-21:0/i-14:0/i-22:0) (SMP60001); Cardiolipin Biosynthesis CL(i-13:0/i-21:0/i-14:0/i-24:0) (SMP60002); Cardiolipin Biosynthesis CL(i-13:0/i-21:0/i-15:0/18:2(9Z,11Z)) (SMP60003); Cardiolipin Biosynthesis CL(i-13:0/i-21:0/i-15:0/a-13:0) (SMP60004); Cardiolipin Biosynthesis CL(i-13:0/i-21:0/i-15:0/a-15:0) (SMP60005); Cardiolipin Biosynthesis CL(i-13:0/i-21:0/i-15:0/a-17:0) (SMP60006); Cardiolipin Biosynthesis CL(i-13:0/i-21:0/i-15:0/a-21:0) (SMP60007); Cardiolipin Biosynthesis CL(i-13:0/i-21:0/i-15:0/a-25:0) (SMP60008); Cardiolipin Biosynthesis CL(i-13:0/i-21:0/i-15:0/i-12:0) (SMP60009); Cardiolipin Biosynthesis CL(i-13:0/i-21:0/i-15:0/i-13:0) (SMP60010); Cardiolipin Biosynthesis CL(i-13:0/i-21:0/i-15:0/i-14:0) (SMP60011); Cardiolipin Biosynthesis CL(i-13:0/i-21:0/i-15:0/i-15:0) (SMP60012); Cardiolipin Biosynthesis CL(i-13:0/i-21:0/i-15:0/i-16:0) (SMP60013); Cardiolipin Biosynthesis CL(i-13:0/i-21:0/i-15:0/i-17:0) (SMP60014); Cardiolipin Biosynthesis CL(i-13:0/i-21:0/i-15:0/i-18:0) (SMP60015); Cardiolipin Biosynthesis CL(i-13:0/i-21:0/i-15:0/i-19:0) (SMP60016); Cardiolipin Biosynthesis CL(i-13:0/i-21:0/i-15:0/i-20:0) (SMP60017); Cardiolipin Biosynthesis CL(i-13:0/i-21:0/i-15:0/i-21:0) (SMP60018); Cardiolipin Biosynthesis CL(i-13:0/i-21:0/i-15:0/i-22:0) (SMP60019); Cardiolipin Biosynthesis CL(i-13:0/i-21:0/i-15:0/i-24:0) (SMP60020); Cardiolipin Biosynthesis CL(i-13:0/i-21:0/i-16:0/18:2(9Z,11Z)) (SMP60021); Cardiolipin Biosynthesis CL(i-13:0/i-21:0/i-16:0/a-13:0) (SMP60022); Cardiolipin Biosynthesis CL(i-13:0/i-21:0/i-16:0/a-15:0) (SMP60023); Cardiolipin Biosynthesis CL(i-13:0/i-21:0/i-16:0/a-17:0) (SMP60024); Cardiolipin Biosynthesis CL(i-13:0/i-21:0/i-16:0/a-21:0) (SMP60025); Cardiolipin Biosynthesis CL(i-13:0/i-21:0/i-16:0/a-25:0) (SMP60026); Cardiolipin Biosynthesis CL(i-13:0/i-21:0/i-16:0/i-12:0) (SMP60027)

Protein: Glycerol-3-phosphate acyltransferase 1, mitochondrial (gene GPAM, UniProt Q9HCL2, HMDBP00838, locus 10q25.2); also called GPAT-1 (part 67 of 163)